Generated by homology with MetaCyc database (JunGeng/Microbiota-D3): heme b biosynthesis IV (Gram-positive bacteria)
Organism: Veillonella parvula DSM 2008
3 reactions and 3 genes.

1. uroporphyrinogen-III decarboxylase;uroporphyrinogen decarboxylase;uroporphyrinogen III decarboxylase, EC 4.1.1.37
   4 H+ + uroporphyrinogen-III → 4 CO2 + coproporphyrinogen III  (system)
   Genes: hemE [WP_042466668.1]

2. coproporphyrinogen III oxidase (coproporphyrin-forming), EC 1.3.3.15
   coproporphyrinogen III + 3 oxygen → coproporphyrin III + 3 hydrogen peroxide  (system)
   Genes: hemG [WP_012863810.1]

3. coproporphyrin ferrochelatase, EC 4.99.1.9
   coproporphyrin III + Fe2+ → coproheme III + 2 H+  (system)
   Genes: hemH [WP_012863809.1]